NAD salvage pathway II (PNC IV cycle) in an organism or community that the file does not name
Subsystem of GCA_900200035.1 (dienerlab/2026_strain_course), a genome-scale metabolic model of an organism or community that the file does not name. It holds 6 reactions and 8 genes.

1. NAD+ phosphohydrolase (rxn00076_c0), EC 3.6.1.22
   H2O + NAD => 2 H+ + AMP + Nicotinamide ribonucleotide  (cytosol)
   Genes: FZTC01000008_1_24 or FZTC01000022_1_172 or FZTC01000045_1_128 or FZTC01000053_1_76

2. ATP:nicotinamide-nucleotide adenylyltransferase (rxn00105_c0), EC 2.7.7.1
   ATP + Nicotinamide ribonucleotide <=> PPi + NAD  (cytosol)
   Genes: FZTC01000014_1_135 or FZTC01000015_1_600

3. Nicotinamide-D-ribonucleotide amidohydrolase (rxn01669_c0), EC 3.5.1.42
   H2O + Nicotinamide ribonucleotide => NH3 + Nicotinate ribonucleotide  (cytosol)
   Genes: FZTC01000012_1_99

4. ATP:nicotinamide-nucleotide adenylyltransferase (rxn02155_c0), EC 2.7.7.1
   ATP + Nicotinate ribonucleotide <=> PPi + Deamido-NAD  (cytosol)
   Genes: FZTC01000014_1_135 or FZTC01000015_1_600

5. deamido-NAD+:ammonia ligase (AMP-forming) (rxn00138_c0), EC 6.3.1.5
   NH3 + ATP + Deamido-NAD => PPi + 2 H+ + AMP + NAD  (cytosol)
   Genes: FZTC01000017_1_311

6. Deamino-NAD+ nucleotidohydrolase (rxn02154_c0), EC 3.6.1.22
   H2O + Deamido-NAD => 2 H+ + AMP + Nicotinate ribonucleotide  (cytosol)
   Genes: FZTC01000008_1_24 or FZTC01000022_1_172 or FZTC01000045_1_128 or FZTC01000053_1_76

Genes: FZTC01000008_1_24, FZTC01000022_1_172, FZTC01000045_1_128, FZTC01000053_1_76, FZTC01000014_1_135, FZTC01000015_1_600, FZTC01000017_1_311, FZTC01000012_1_99